coefficient_update (AzizBenA/iABA974_SoF1_GEM): TCA cycle
Organism: an organism or community that the file does not name
3 reactions and 4 genes.
The model file names no subsystems; reactions are grouped by the subsystem or pathway that their identifiers have in BiGG, VMH, KEGG or MetaCyc, so a group may be only a fragment of its pathway.

reaction | equation | compartment | EC | gene rule | PMID
PC: Pyruvate carboxylase | ATP + Bicarbonate + Pyruvate -> ADP + H+ + Oxaloacetate + Phosphate | cytosol | 6.4.1.1 | AAFOLC_16750 | - Closed in the default model.
PDHcr: Pyruvate dehydrogenase (dihydrolipoamide dehydrogenase) reversible | Dihydrolipoamide + NAD+ -> H+ + Lipoamide + NADH | cytosol | 1.8.1.4 | AAFOLC_06730 or AAFOLC_15115 | -
AKGDa: Oxoglutarate dehydrogenase (lipoamide) | 2-Oxoglutarate + H+ + Lipoamide <-> CO2 + S Succinyldihydrolipoamide | cytosol | 1.2.4.2 | AAFOLC_06715 | -